One subsystem of AGORA2 Streptococcus mutans TCI 239, a genome-scale metabolic model of Streptococcus mutans TCI 239, version 2.01: 6 reactions and 3 genes.

- 4-(cytidine 5-diphospho)-2-C-methyl-D-erythritol + ATP => 2-phospho-4-(cytidine 5-diphospho)-2-C-methyl-D-erythritol + ADP + H+ in the cytosol. 4-(cytidine 5-diphospho)-2-C-methyl-D-erythritol kinase (EC 2.7.1.148), encoded by KAK_RS0108815.
- Farnesyl diphosphate + 3 Isopentenyl diphosphate => all-trans-Hexaprenyl diphosphate + 3 Diphosphate in the cytosol. Hexaprenyl-pyrophosphate-synthase (EC 2.5.1.83), no gene assigned.
- all-trans-Hexaprenyl diphosphate + Isopentenyl diphosphate => all-trans-Heptaprenyl diphosphate + Diphosphate in the cytosol. trans-hexaprenyltranstransferase (EC 2.5.1.30), no gene assigned.
- all-trans-Heptaprenyl diphosphate + Isopentenyl diphosphate => all-trans-Octaprenyl diphosphate + Diphosphate in the cytosol. all-trans-Heptaprenyltransferase (EC 2.5.1.90), no gene assigned.
- Dimethylallyl diphosphate + Leachianone G <=> Diphosphate + Sophoraflavanone G in the cytosol. dimethylallyl-diphosphate:leachianone-G 2-dimethylallyltransferase, encoded by KAK_RS0106575.
- H2O + O2 + Prenyl-L-cysteine => L-cysteine + Hydrogen peroxide + Prenal in the cytosol. S-prenyl-L-cysteine:oxygen oxidoreductase, encoded by msrA [WP_002264952.1].

Genes: KAK_RS0108815, KAK_RS0106575, msrA

Subsystem: Terpenoid backbone biosynthesis